One subsystem of iCTH665 (maranasgroup/iCTH669), a genome-scale metabolic model of an organism or community that the file does not name: 29 reactions and 27 genes.
The model file names no subsystems; reactions are grouped by the subsystem or pathway that their identifiers have in BiGG, VMH, KEGG or MetaCyc, so a group may be only a fragment of its pathway.

1. Cellobiose hydrolase, EC 3.2.1.21
   CELB_c + H2O_c → 2 D Glucose c  (cytosol)
   Genes: GenBank_glycoside_hydrolase_family_3_domain_protein_Clo1313_1002 or GenBank_glycoside_hydrolase_family_2_sugar_binding_protein_Clo1313_2861 or GenBank_Beta__glucosidase_Clo1313_0820 Closed in the default model.

2. Glycine transaminase, EC 2.6.1.4, 2.6.1.44
   2 Oxoglutarate c + Glycine_c ⇌ L Glutamate c + Glyoxalate_c  (cytosol)
   Genes: GenBank_Alanine____glyoxylate_transaminase_Clo1313_1964

3. Glycerol kinase, EC 2.7.1.30
   ATP_c + Glycerol_c → ADP_c + Glycerol 3 phosphate c + H plus c  (cytosol)
   Genes: GenBank_Carbohydrate_kinase,_FGGY__like_protein_Clo1313_0073

4. Xylulokinase, EC 2.7.1.17
   ATP_c + D Lyxulose c ⇌ ADP_c + H plus c + D Xylulose5 phosphate c  (cytosol)

5. Glycerol-3-phosphate dehydrogenase (NADP), EC 1.1.1.94
   Glycerone phosphate c + H plus c + NADPH_c → Glycerol 3 phosphate c + NADP_c  (cytosol)
   Genes: GenBank_NAD__dependent_glycerol__3__phosphate_dehydrogenase_domain_protein_Clo1313_1192

6. Propane-1,2-diol:NADP+ 1-oxidoreductase, EC 1.1.1.55
   R 1 2 Propanediol c + NADP_c ⇌ H plus c + L Lactaldehyde c + NADPH_c  (cytosol)

7. Hydroxypyruvate reductase (NADH), EC 1.1.1.26, 1.1.1.29, 1.1.1.81
   Glycerate_c + NAD_c ⇌ H plus c + Hydroxypyruvate_c + NADH_c  (cytosol)
   Genes: GenBank_D__isomer_specific_2__hydroxyacid_dehydrogenase_NAD__binding_protein_Clo1313_1953

8. 3,5-cyclic-nucleotide phosphodiesterase, EC 3.1.4.52
   cdiGMP_c + H2O_c ⇌ 5-Phosphoguanylyl(3->5)guanosine + H plus c  (cytosol)
   Genes: GenBank_diguanylate_cyclase/phosphodiesterase_with_PAS/PAC_sensors_Clo1313_1813

9. Hexokinase (D-fructose:ATP), EC 2.7.1.4
   ATP_c + D Fructose c → ADP_c + D fructose 6 phosphate c + H plus c  (cytosol)
   Genes: GenBank_PfkB_domain_protein_Clo1313_1832

10. Phosphopentomutase, EC 5.4.2.2, 5.4.2.7
   Ribose 1 phosphate c ⇌ ribose 5 phosphate c  (cytosol)
   Genes: GenBank_phosphoglucomutase/phosphomannomutase_alpha/beta/alpha_domain_I_Clo1313_0993 or GenBank_phosphopentomutase_Clo1313_1546

11. Phosphomannomutase, EC 5.4.2.8
   D mannose 6 phosphate c ⇌ D Mannose1 phosphate c  (cytosol)
   Genes: GenBank_Nucleotidyl_transferase_Clo1313_2633 or GenBank_Nucleotidyl_transferase_Clo1313_1134

12. N-acetylglucosamine-6-phosphate deacetylase, EC 3.5.1.25
   N Acetyl D glucosamine 6 phosphate c + H2O_c → Acetate_c + D Glucosamine phosphate c  (cytosol)
   Genes: GenBank_N__acetylglucosamine__6__phosphate_deacetylase_Clo1313_2853

13. Phosphopentomutase 2 (deoxyribose), EC 5.4.2.7
   deoxyribose 1 phosphate c ⇌ deoxyribose 5 phosphate c  (cytosol)
   Genes: GenBank_phosphopentomutase_Clo1313_1546

14. Deoxyribose-phosphate aldolase, EC 4.1.2.4
   deoxyribose 5 phosphate c → Acetaldehyde_c + Glyceraldehyde3 phosphate c  (cytosol)
   Genes: GenBank_deoxyribose__phosphate_aldolase_Clo1313_2615 or GenBank_deoxyribose__phosphate_aldolase_Clo1313_2349 or GenBank_1__phosphofructokinase_Clo1313_2627

15. Aldehyde dehydrogenase (acetaldehyde, NAD), EC 1.2.1.3, 1.2.1.5
   Acetaldehyde_c + H2O_c + NAD_c → Acetate_c + 2 H plus c + NADH_c  (cytosol)
   Genes: GenBank_Aldehyde_Dehydrogenase_Clo1313_2911

16. Phosphofructokinase (tagatose, ATP), EC 2.7.1.11, 2.7.1.56, 2.7.1.144
   ATP_c + D Tagatose 6 phosphate c → ADP_c + H plus c + D Tagatose 1 6 biphosphate c  (cytosol)
   Genes: GenBank_1__phosphofructokinase_Clo1313_2627

17. Tagatose-bisphosphate aldolase, EC 4.1.2.40
   D Tagatose 1 6 biphosphate c → Glycerone phosphate c + Glyceraldehyde3 phosphate c  (cytosol)
   Genes: GenBank_fructose__1,6__bisphosphate_aldolase,_class_II_Clo1313_1875

18. B-galactosidase, EC 3.2.1.23, 3.2.1.108
   H2O_c + LACT_c → Galactose_c + D Glucose c  (cytosol)
   Genes: GenBank_glycoside_hydrolase_family_2_sugar_binding_protein_Clo1313_2861

19. Phosphoglucomutase, EC 5.4.2.2, 5.4.2.5
   Glucose 1 phosphate c ⇌ D glucose 6 phosphate c  (cytosol)
   Genes: GenBank_phosphoglucomutase/phosphomannomutase_alpha/beta/alpha_domain_I_Clo1313_0993

20. L-fuculokinase, EC 2.7.1.51
   ATP_c + L Fucose c → ADP_c + L Fuculose1 phosphate c + H plus c  (cytosol)

21. L-fuculose 1-phosphate aldolase, EC 4.1.2.17
   L Fuculose1 phosphate c → Glycerone phosphate c + L Lactaldehyde c  (cytosol)
   Genes: GenBank_class_II_aldolase/adducin_family_protein_Clo1313_1907

22. Methylmalonyl-CoA decarboxylase (Sodium), EC 4.1.1.41
   H plus e [extracellular space] + D methylmalonyl CoA c [cytosol] → CO2_c [cytosol] + Propionyl CoA c [cytosol]
   Genes: GenBank_sodium_ion__translocating_decarboxylase,_beta_subunit_Clo1313_1712

23. Phosphate acetyltransferase, EC 2.3.1.8
   Phosphate_c + Propionyl CoA c → CoA_c + Propionyl phosphate c  (cytosol)
   Genes: GenBank_phosphate_acetyltransferase_Clo1313_1185

24. Phenylacetate-CoA ligase, EC 6.2.1.30
   ATP_c + CoA_c + PACT_c → AMP_c + H plus c + Phenylacetyl CoA c + PPi_c  (cytosol)
   Genes: GenBank_Phenylacetate____CoA_ligase_Clo1313_1614 or GenBank_Phenylacetate____CoA_ligase_Clo1313_0380

25. 2-Oxobutanoate formate lyase, EC 2.3.1.54
   2 Oxobutyrate c + CoA_c → Formate_c + Propionyl CoA c  (cytosol)
   Genes: GenBank_formate_acetyltransferase_Clo1313_1717

26. 2-methylcitrate synthase, EC 2.3.3.5
   H2O_c + Oxaloacetate_c + Propionyl CoA c → 2 Methylcitrate c + CoA_c + H plus c  (cytosol)
   Genes: GenBank_Citrate_synthase_Clo1313_0578

27. 3-methyl-2-oxobutanoate dehydrogenase (ferredoxin), EC 1.2.7.7
   3 Methyl 2 oxobutanoate c + CoA_c + 2 Oxidizedferredoxin_c → CO2_c + 2 Reducedferredoxin_c + H plus c + Isobutyryl CoA c  (cytosol)
   Genes: GenBank_pyruvate_flavodoxin/ferredoxin_oxidoreductase_domain_protein_Clo1313_1354

28. 4-methyl-2-oxopentaoate dehydrogenase (ferredoxin), EC 1.2.7.7
   4MOP_c + CoA_c + 2 Oxidizedferredoxin_c → CO2_c + 2 Reducedferredoxin_c + H plus c + Isovaleryl CoA c  (cytosol)
   Genes: GenBank_pyruvate_flavodoxin/ferredoxin_oxidoreductase_domain_protein_Clo1313_1354

29. 3-methyl-2-oxobutanoate dehydrogenase (ferredoxin), EC 1.2.7.7
   3MOP_c + CoA_c + 2 Oxidizedferredoxin_c → 2 Methylbutyryl CoA c + CO2_c + 2 Reducedferredoxin_c + H plus c  (cytosol)
   Genes: GenBank_pyruvate_flavodoxin/ferredoxin_oxidoreductase_domain_protein_Clo1313_1354

Genes: GenBank_glycoside_hydrolase_family_3_domain_protein_Clo1313_1002, GenBank_glycoside_hydrolase_family_2_sugar_binding_protein_Clo1313_2861, GenBank_Beta__glucosidase_Clo1313_0820, GenBank_Alanine____glyoxylate_transaminase_Clo1313_1964, GenBank_Aldehyde_Dehydrogenase_Clo1313_2911, GenBank_NAD__dependent_glycerol__3__phosphate_dehydrogenase_domain_protein_Clo1313_1192, GenBank_Carbohydrate_kinase,_FGGY__like_protein_Clo1313_0073, GenBank_PfkB_domain_protein_Clo1313_1832, GenBank_phosphate_acetyltransferase_Clo1313_1185, GenBank_Citrate_synthase_Clo1313_0578, GenBank_phosphoglucomutase/phosphomannomutase_alpha/beta/alpha_domain_I_Clo1313_0993, GenBank_phosphopentomutase_Clo1313_1546, GenBank_deoxyribose__phosphate_aldolase_Clo1313_2615, GenBank_deoxyribose__phosphate_aldolase_Clo1313_2349, GenBank_1__phosphofructokinase_Clo1313_2627, GenBank_fructose__1,6__bisphosphate_aldolase,_class_II_Clo1313_1875, GenBank_D__isomer_specific_2__hydroxyacid_dehydrogenase_NAD__binding_protein_Clo1313_1953, GenBank_Nucleotidyl_transferase_Clo1313_2633, GenBank_Nucleotidyl_transferase_Clo1313_1134, GenBank_N__acetylglucosamine__6__phosphate_deacetylase_Clo1313_2853, GenBank_class_II_aldolase/adducin_family_protein_Clo1313_1907, GenBank_Phenylacetate____CoA_ligase_Clo1313_1614, GenBank_Phenylacetate____CoA_ligase_Clo1313_0380, GenBank_formate_acetyltransferase_Clo1313_1717, GenBank_pyruvate_flavodoxin/ferredoxin_oxidoreductase_domain_protein_Clo1313_1354, GenBank_diguanylate_cyclase/phosphodiesterase_with_PAS/PAC_sensors_Clo1313_1813, GenBank_sodium_ion__translocating_decarboxylase,_beta_subunit_Clo1313_1712

Subsystem: Alternate Carbon Metabolism